Morganella_morganii_subsp_morganii_KT (opencobra/cobratoolbox): Valine, leucine, and isoleucine metabolism
Organism: Morganella morganii
27 reactions and 23 genes.

reaction | equation | compartment | EC | gene rule | PMID
DHAD1: dihydroxy-acid dehydratase (2,3-dihydroxy-3-methylbutanoate) | (R)-2,3-Dihydroxy-3-methylbutanoate -> H2O + 3-methyl-2-oxobutanoate | cytosol | 4.2.1.9 | 1124991.3.peg.7 | -
3MOBS: 3-methyl-2-oxobutanoate synthase | H+ + CoA + 3-Carboxy-3-hydroxy-4-methylpentanoate <-> H2O + 3-methyl-2-oxobutanoate + Acetyl-CoA | cytosol | - | 1124991.3.peg.3306 | -
OIVD2: 2-oxoisovalerate dehydrogenase (acylating; 3-methyl-2-oxobutanoate) | 3-methyl-2-oxobutanoate + NAD+ + CoA -> NADH + CO2 + isobutyryl-CoA(4-) | cytosol | 1.2.1.25 | - | -
ACOADH2: acyl-CoA dehydrogenase (Isobutiryl-CoA) | O2 + 2 isobutyryl-CoA(4-) -> 2 H2O + 2 2-Methylprop-2-enoyl-CoA | cytosol | 1.3.99.2 | g.24411.CDS.2052 | -
VALTA: valine transaminase | 2-Oxoglutarate + L-valine <-> 3-methyl-2-oxobutanoate + L-glutamate(1-) | cytosol | 2.6.1.42, 2.6.1.6 | 1124991.3.peg.6 | -
ILETA: isoleucine transaminase | 2-Oxoglutarate + L-isoleucine <-> 3-methyl-2-oxopentanoate + L-glutamate(1-) | cytosol | 2.6.1.42 | 1124991.3.peg.6 | -
OIVD3: 2-oxoisovalerate dehydrogenase (acylating; 3-methyl-2-oxopentanoate) | NAD+ + CoA + 3-methyl-2-oxopentanoate -> NADH + 2-methylbutanoyl-CoA(4-) + CO2 | cytosol | 1.2.1, 1.2.1.25 | - | -
ACOAD20: (S)-2-methylbutanoyl-CoA:oxygen 2,3-oxidoreductase | 2 2-methylbutanoyl-CoA(4-) + O2 -> 2 H2O + 2 2-methylcrotonoyl-CoA(4-) | cytosol | 1.3.99.2 | g.24411.CDS.2052 | -
LEUTA: leucine transaminase | 2-Oxoglutarate + L-leucine <-> L-glutamate(1-) + 4-methyl-2-oxopentanoate | cytosol | 2.6.1.42, 2.6.1.6, 2.6.1.67 | 1124991.3.peg.6 | -
OIVD1r: 2-oxoisovalerate dehydrogenase (acylating; 4-methyl-2-oxopentaoate) | NAD+ + CoA + 4-methyl-2-oxopentanoate <-> NADH + CO2 + Isovaleryl-CoA | cytosol | 1.2.1, 1.2.1.25 | unknown gene | -
HIBD: 3 hydroxyisobutyrate dehydrogenase | NAD+ + 3-hydroxy-2-methylpropanoate -> H+ + NADH + 2-methyl-3-oxopropanoate | cytosol | - | g.24411.CDS.3335 or g.24411.CDS.751 | -
IPMDr: 3-isopropylmalate dehydrogenase (EC 1.1.1.85) | NAD+ + 3-Carboxy-2-hydroxy-4-methylpentanoate <-> H+ + NADH + 3-Carboxy-4-methyl-2-oxopentanoate | cytosol | - | 1124991.3.peg.3305 | -
OMCDC: 2-Oxo-4-methyl-3-carboxypentanoate decarboxylation | H+ + 3-Carboxy-4-methyl-2-oxopentanoate -> CO2 + 4-methyl-2-oxopentanoate | cytosol | 1.1.1.85 | g.24411.CDS.3096 | -
IPPMIa: 3-isopropylmalate dehydratase | 3-Carboxy-2-hydroxy-4-methylpentanoate <-> H2O + 2-Isopropylmaleate | cytosol | 4.2.1.33 | 1124991.3.peg.3303 or 1124991.3.peg.3304 | -
IPPMIb: 2-isopropylmalate hydratase | H2O + 2-Isopropylmaleate <-> 3-Carboxy-3-hydroxy-4-methylpentanoate | cytosol | 4.2.1.33 | g.24411.CDS.3477 or g.24411.CDS.3418 or (g.24411.CDS.3418 and g.24411.CDS.3477) | -
KARA1: ketol-acid reductoisomerase (2,3-dihydroxy-3-methylbutanoate) | NADP+ + (R)-2,3-Dihydroxy-3-methylbutanoate <-> H+ + NADPH + (S)-2-Acetolactate | cytosol | 1.1.1.383, 1.1.1.86 | 1124991.3.peg.10 | -
ACLS_b: 2-Acetolactate pyruvate-lyase (carboxylating) | Thiamine diphosphate + (S)-2-Acetolactate <-> pyruvate + Hydroxy ethyl Thiamin diphosphate | cytosol | 2.2.1.6 | 1124991.3.peg.3092 or 1124991.3.peg.3093 or 1124991.3.peg.3311 or 1124991.3.peg.3312 or 1124991.3.peg.4 or 1124991.3.peg.5 | -
ACHBPL: (S)-2-Aceto-2-hydroxybutanoate pyruvate-lyase (carboxylating) | 2-Oxobutanoate + Hydroxy ethyl Thiamin diphosphate <-> (S)-2-Aceto-2-hydroxybutanoate + Thiamine diphosphate | cytosol | - | 1124991.3.peg.3092 or 1124991.3.peg.3093 or 1124991.3.peg.3311 or 1124991.3.peg.3312 or 1124991.3.peg.4 or 1124991.3.peg.5 | -
2AHBUTI: (S)-2-Aceto-2-hydroxybutanoate isomerase | (S)-2-Aceto-2-hydroxybutanoate <-> (R)-3-Hydroxy-3-methyl-2-oxopentanoate | cytosol | - | g.24411.CDS.382 or g.24411.CDS.382 | -
23DHMPO: (R)-2,3-Dihydroxy-3-methylpentanoate:NADP+ oxidoreductase | (R)-2,3-Dihydroxy-3-methylpentanoate + NADP+ <-> H+ + (R)-3-Hydroxy-3-methyl-2-oxopentanoate + NADPH | cytosol | - | g.24411.CDS.382 or g.24411.CDS.382 | -
KARA2: ketol-acid reductoisomerase (2-Acetolactate) | H+ + NADPH + (S)-2-Aceto-2-hydroxybutanoate <-> (R)-2,3-Dihydroxy-3-methylpentanoate + NADP+ | cytosol | 1.1.1.86 | 1124991.3.peg.10 | -
DHAD2: Dihydroxy-acid dehydratase (2,3-dihydroxy-3-methylpentanoate) | (R)-2,3-Dihydroxy-3-methylpentanoate -> H2O + 3-methyl-2-oxopentanoate | cytosol | 4.2.1.9 | 1124991.3.peg.7 | -
ACLS_a: pyruvatethiamin diphosphate acetaldehydetransferase | H+ + Thiamine diphosphate + pyruvate -> CO2 + Hydroxy ethyl Thiamin diphosphate | cytosol | - | 1124991.3.peg.3092 or 1124991.3.peg.3093 or 1124991.3.peg.3311 or 1124991.3.peg.3312 or 1124991.3.peg.4 or 1124991.3.peg.5 | -
LPAMS: Lipoamide synthase | Thiamine diphosphate + S-Acetyldihydrolipoamide -> lipoamide + Hydroxy ethyl Thiamin diphosphate | cytosol | - | g.24411.CDS.3199 | -
ALACI: (S)-2-Acetolactate isomerase | (S)-2-Acetolactate <-> 2-Oxo-3-hydroxyisovalerate | cytosol | - | g.24411.CDS.382 | -
KARA3: ketol-acid reductoisomerase (2,3-dihydroxy-3-methylbutanoate) | NADP+ + (R)-2,3-Dihydroxy-3-methylbutanoate <-> H+ + NADPH + 2-Oxo-3-hydroxyisovalerate | cytosol | - | 1124991.3.peg.10 | -
MACCOAT: 2-Methylacetyl-CoA thiolase | CoA + 2-methylacetoacetyl-CoA(4-) -> Acetyl-CoA + Propanoyl-CoA | cytosol | 2.3.1.16, 2.3.1.9 | g.24411.CDS.3596 or g.24411.CDS.198 | -

Genes: g.24411.CDS.382, 1124991.3.peg.3306, 1124991.3.peg.3092, 1124991.3.peg.3093, 1124991.3.peg.3311, 1124991.3.peg.3312, 1124991.3.peg.4, 1124991.3.peg.5, g.24411.CDS.2052, 1124991.3.peg.7, g.24411.CDS.3335, g.24411.CDS.751, 1124991.3.peg.6, 1124991.3.peg.3305, 1124991.3.peg.3303, 1124991.3.peg.3304, g.24411.CDS.3477, g.24411.CDS.3418, 1124991.3.peg.10, g.24411.CDS.3199, g.24411.CDS.3596, g.24411.CDS.198, g.24411.CDS.3096